output (mishakula-group/BioEMMA_article): S-methyl-5-thio-alpha-D-ribose 1-phosphate degradation III
Organism: an organism or community that the file does not name
6 reactions and 4 genes.

- MTTL + O-Acetyl-L-homoserine → H+ + L-Methionine + Acetate in the cytosol. O-acetyl-L-homoserine:methanethiol 3-amino-3-carboxypropyltransferase (EC 2.5.1.49), encoded by BJKHBEAE_03235.
- O-Acetyl-L-homoserine + H2S → Acetate + Homocysteine in the cytosol. O-acetyl-L-homoserine:hydrogen sulfide S-(3-amino-3-carboxypropyl)transferase (EC 2.5.1.49), encoded by BJKHBEAE_03235.
- methylthioribose-1-phosphate ⇌ methylthioribulose-1-phosphate in the cytosol. 5-Methylthio-5-deoxy-D-ribose-1-phosphate ketol-isomerase (EC 5.3.1.23), no gene assigned.
- O-Acetyl-L-serine + H2S2O3 + trdrd → H+ + Acetate + L-Cysteine + Sulfite + trdox in the cytosol. O3-acetyl-L-serine:thiosulfate 2-amino-2-carboxyethyltransferase (reducing, L-cysteine-forming) (EC 2.5.1.47), encoded by BJKHBEAE_01286 or BJKHBEAE_01293 or BJKHBEAE_03235.
- 5-Deoxyribose-1-phosphate ⇌ 5-deoxy-D-ribulose-1-phosphate-c0 in the cytosol. S-methyl-5-thioribose-1-phosphate isomerase (EC 5.3.1.23), no gene assigned.
- 5-deoxy-D-ribulose-1-phosphate-c0 ⇌ Acetaldehyde + Glycerone-phosphate in the cytosol. 5-deoxyribulose-1-phosphate aldolase (EC 4.1.2.62), encoded by BJKHBEAE_00852.

Genes: BJKHBEAE_03235, BJKHBEAE_01286, BJKHBEAE_01293, BJKHBEAE_00852